# Tyrosine metabolism - Sinorhizobium meliloti 2011
KEGG pathway smel00350
Organism: Sinorhizobium meliloti 2011 (Prokaryotes > Bacteria > Alphaproteobacteria > Sinorhizobium)
The steps and any description are KEGG's general ones. This genome's genes are matched to them by orthology.
Class: Metabolism > Amino acid metabolism

## Tyrosine degradation, tyrosine => homogentisate (module M00044, complete in this genome)
Step 1: L-Tyrosine <=> 3-(4-Hydroxyphenyl)pyruvate. L-Tyrosine + 2-Oxoglutarate <=> 3-(4-Hydroxyphenyl)pyruvate + L-Glutamate (R00734, EC 2.6.1.1, 2.6.1.57, 2.6.1.9). Catalysed by aspartate aminotransferase: aatB (SM2011_c04386), aatA (SM2011_c01578); histidinol-phosphate aminotransferase: hisC4 (SM2011_c02393), hisC2 (SM2011_c03885), hisC3 (SM2011_a0387), hisC1 (SM2011_c00710); aromatic-amino-acid transaminase: SM2011_c00387.
Step 2: 3-(4-Hydroxyphenyl)pyruvate => Homogentisate. 3-(4-Hydroxyphenyl)pyruvate + Oxygen <=> Homogentisate + CO2 (R02521, EC 1.13.11.27). Catalysed by 4-hydroxyphenylpyruvate dioxygenase: SM2011_c03211.
Step 3: Homogentisate => 4-Maleylacetoacetate. Homogentisate + Oxygen <=> 4-Maleylacetoacetate (R02519, EC 1.13.11.5). Catalysed by homogentisate 1,2-dioxygenase: hmgA (SM2011_c03208).
Step 4: 4-Maleylacetoacetate <=> 4-Fumarylacetoacetate (R03181, EC 5.2.1.2). Catalysed by maleylacetoacetate isomerase: maiA (SM2011_c03206).
Step 5: 4-Fumarylacetoacetate => Acetoacetate + Fumarate. Acetoacetate + Fumarate <=> 4-Fumarylacetoacetate + H2O (R01364, EC 3.7.1.2). Catalysed by fumarylacetoacetate (FAA) hydrolase: SM2011_c03207.

## Further reactions
3-Fumarylpyruvate => Pyruvate + Fumarate. 3-Fumarylpyruvate + H2O <=> Fumarate + Pyruvate (R01085, EC 3.7.1.20). Catalysed by fumarylpyruvate hydrolase: SM2011_c04240.
2,4-Dihydroxyhept-2-enedioate => Succinate semialdehyde. Succinate semialdehyde + Pyruvate <=> 2,4-Dihydroxyhept-2-enedioate (R01647, EC 4.1.2.52). Catalysed by 4-hydroxy-2-oxoheptanedioate aldolase: hpcH (SM2011_c02778).
Succinate semialdehyde => Succinate. Succinate semialdehyde + NAD+ + H2O <=> Succinate + NADH + H+ (R00713, EC 1.2.1.16). Catalysed by succinate-semialdehyde dehydrogenase / glutarate-semialdehyde dehydrogenase: gabD2 (SM2011_b21185), gabD3 (SM2011_a0260), gabD4 (SM2011_a0805), SM2011_b20378, gabD5 (SM2011_a1848), gabD1 (SM2011_c02780).
Succinate semialdehyde => Succinate. Succinate semialdehyde + NADP+ + H2O <=> Succinate + NADPH + H+ (R00714, EC 1.2.1.16, 1.2.1.79). Catalysed by succinate-semialdehyde dehydrogenase / glutarate-semialdehyde dehydrogenase: gabD2, gabD3, gabD4, SM2011_b20378, gabD5, gabD1.
3,4-Dihydroxyphenylethyleneglycol <=> 3,4-Dihydroxymandelaldehyde. 3,4-Dihydroxyphenylethyleneglycol + NAD+ <=> 3,4-Dihydroxymandelaldehyde + NADH + H+ (R04880, EC 1.1.1.1). Catalysed by alcohol dehydrogenase: SM2011_c00105; S-(hydroxymethyl)glutathione dehydrogenase / alcohol dehydrogenase: adhC1 (SM2011_c01270), adhC2 (SM2011_a2113), SM2011_b20170; alcohol dehydrogenase, propanol-preferring: adhA1 (SM2011_a1296).

## Compounds on the reference map, across all species
Pyruvate; Succinate; L-Tyrosine; Fumarate; Phenol; Acetoacetate; Succinate semialdehyde; 3,4-Dihydroxy-L-phenylalanine; Tyramine; Hydroquinone; Homogentisate; L-Noradrenaline; 2,5-Dihydroxybenzoate; 4-Hydroxyphenylacetate; L-Adrenaline; 4-Coumarate; Dopaquinone; 4-Maleylacetoacetate; 3,5-Diiodo-L-tyrosine; 4-Fumarylacetoacetate; 3,4-Dihydroxyphenylacetate; 3-(4-Hydroxyphenyl)pyruvate; Maleic acid; L-Dopachrome; Thyroxine; Rosmarinate; Maleylpyruvate; N-Methyltyramine; Triiodothyronine; 3-Fumarylpyruvate; 3-Iodo-L-tyrosine; 2-Oxohept-3-enedioate; 4-Chlorophenylacetate; Dopamine; 4-Hydroxyphenylacetaldehyde; (R)-3-(4-Hydroxyphenyl)lactate; 3,4-Dihydroxyphenylacetaldehyde; 3-(3,4-Dihydroxyphenyl)pyruvate; 5-Carboxy-2-oxohept-3-enedioate; 5,6-Dihydroxyindole-2-carboxylate; 5-Carboxymethyl-2-hydroxymuconate; 3-Amino-3-(4-hydroxyphenyl)propanoate; 2-Hydroxy-5-carboxymethylmuconate semialdehyde; 4-(L-Alanin-3-yl)-2-hydroxy-cis,cis-muconate 6-semialdehyde; 5-(L-Alanin-3-yl)-2-hydroxy-cis,cis-muconate 6-semialdehyde; 4-Hydroxyphenylacetyl-CoA; 2-Hydroxy-3-(4-hydroxyphenyl)propenoate; 3,4-Dihydroxyphenylethyleneglycol; 3,4-Dihydroxymandelaldehyde; 5,6-Dihydroxyindole; Indole-5,6-quinone; 3,4-Dihydroxymandelate; 3-Methoxy-4-hydroxyphenylacetaldehyde; Homovanillate; 3-Methoxy-4-hydroxyphenylglycolaldehyde; 3-Methoxy-4-hydroxymandelate; Gentisate aldehyde; 3-Methoxytyramine; L-Metanephrine; L-Normetanephrine; 3-Hydroxyphenylacetate; 3-Methoxy-4-hydroxyphenylethyleneglycol; 4-Hydroxyphenylacetylglutamic acid; p-Hydroxyphenylacetylglycine; 2-Hydroxyhepta-2,4-dienedioate; 2-Carboxy-2,3-dihydro-5,6-dihydroxyindole; 4-Hydroxyphenylethanol; Salidroside; Stizolobate; Stizolobinate; Hordenine; 2,4-Dihydroxyhept-2-enedioate; 3,4-Dihydroxyphenylpropanoate; Cysteinyldopa; Phaeomelanin; Eumelanin; 5,6-Indolequinone-2-carboxylic acid; (R)-3-(3,4-Dihydroxyphenyl)lactate

## Modules complete in this genome
Tyrosine degradation, tyrosine => homogentisate (M00044)

## Related pathways
Citrate cycle (TCA cycle); Phenylalanine metabolism; Phenylalanine, tyrosine and tryptophan biosynthesis; Pyruvate metabolism; Butanoate metabolism
